bin16.mdl (vicru93/Community-scale-metabolic-modelling-in-AD): Purine metabolism
Organism: an organism or community that the file does not name
60 reactions and 73 genes.
The model file names no subsystems; reactions are grouped by the subsystem or pathway that their identifiers have in BiGG, VMH, KEGG or MetaCyc, so a group may be only a fragment of its pathway.

- H2O + XTP -> PPi + 2 H+ + XMP in the cytosol. XTP pyrophosphohydrolase (EC 3.6.1.-, 3.6.1.19, 3.6.1.66), encoded by bin16_IDBA_re-assembly_contigs.fa_assembly.RAST.CDS.1603.
- H2O + ATP + L-Glutamine + XMP -> PPi + AMP + L-Glutamate + 3 H+ + GMP in the cytosol. Xanthosine-5'-phosphate:L-glutamine amido-ligase (AMP-forming) (EC 6.3.5.2), encoded by bin16_IDBA_re-assembly_contigs.fa_assembly.RAST.CDS.285 or bin16_IDBA_re-assembly_contigs.fa_assembly.RAST.CDS.285.
- H2O + GMP -> Phosphate + Guanosine in the cytosol. Guanosine 5'-monophosphate phosphohydrolase (EC 3.1.3.5), encoded by (bin16_IDBA_re-assembly_contigs.fa_assembly.RAST.CDS.403 and bin16_IDBA_re-assembly_contigs.fa_assembly.RAST.CDS.1540 and bin16_IDBA_re-assembly_contigs.fa_assembly.RAST.CDS.1540_mRNA and bin16_IDBA_re-assembly_contigs.fa_assembly.RAST.CDS.403_mRNA) or (bin16_IDBA_re-assembly_contigs.fa_assembly.RAST.CDS.1968 and bin16_IDBA_re-assembly_contigs.fa_assembly.RAST.CDS.1968_mRNA) or (bin16_IDBA_re-assembly_contigs.fa_assembly.RAST.CDS.1842 and bin16_IDBA_re-assembly_contigs.fa_assembly.RAST.CDS.1842_mRNA).
- Phosphate + Guanosine <-> Guanine + Ribose 1-phosphate in the cytosol. guanosine:phosphate alpha-D-ribosyltransferase (EC 2.4.2.15, 2.4.2.1), encoded by bin16_IDBA_re-assembly_contigs.fa_assembly.RAST.CDS.34_mRNA and bin16_IDBA_re-assembly_contigs.fa_assembly.RAST.CDS.1286 and bin16_IDBA_re-assembly_contigs.fa_assembly.RAST.CDS.34 and bin16_IDBA_re-assembly_contigs.fa_assembly.RAST.CDS.1286_mRNA.
- PRPP + Guanine -> PPi + H+ + GMP in the cytosol. GMP:diphosphate 5-phospho-alpha-D-ribosyltransferase (EC 2.4.2.7, 2.4.2.8, 2.4.2.22), encoded by bin16_IDBA_re-assembly_contigs.fa_assembly.RAST.CDS.1851 and bin16_IDBA_re-assembly_contigs.fa_assembly.RAST.CDS.1851_mRNA.
- ATP + H+ + GMP <-> ADP + GDP in the cytosol. ATP:GMP phosphotransferase (EC 2.7.4.8), encoded by bin16_IDBA_re-assembly_contigs.fa_assembly.RAST.CDS.1964_mRNA and bin16_IDBA_re-assembly_contigs.fa_assembly.RAST.CDS.1964.
- Phosphate + Deoxyguanosine <-> Guanine + deoxyribose-1-phosphate in the cytosol. Deoxyguanosine:orthophosphate ribosyltransferase (EC 2.4.2.4, 2.4.2.1), encoded by bin16_IDBA_re-assembly_contigs.fa_assembly.RAST.CDS.34_mRNA and bin16_IDBA_re-assembly_contigs.fa_assembly.RAST.CDS.1286 and bin16_IDBA_re-assembly_contigs.fa_assembly.RAST.CDS.34 and bin16_IDBA_re-assembly_contigs.fa_assembly.RAST.CDS.1286_mRNA.
- Phosphate + Deoxyadenosine <-> Adenine + deoxyribose-1-phosphate in the cytosol. Deoxyadenosine:orthophosphate ribosyltransferase (EC 2.4.2.1), encoded by bin16_IDBA_re-assembly_contigs.fa_assembly.RAST.CDS.34_mRNA and bin16_IDBA_re-assembly_contigs.fa_assembly.RAST.CDS.1286 and bin16_IDBA_re-assembly_contigs.fa_assembly.RAST.CDS.34 and bin16_IDBA_re-assembly_contigs.fa_assembly.RAST.CDS.1286_mRNA.
- H2O + H+ + Adenine -> NH3 + HYXN in the cytosol. Adenine aminohydrolase (EC 3.5.4.2), encoded by bin16_IDBA_re-assembly_contigs.fa_assembly.RAST.CDS.231_mRNA and bin16_IDBA_re-assembly_contigs.fa_assembly.RAST.CDS.231.
- PRPP + HYXN -> PPi + H+ + IMP in the cytosol. IMP:diphosphate phospho-D-ribosyltransferase (EC 2.4.2.8), encoded by bin16_IDBA_re-assembly_contigs.fa_assembly.RAST.CDS.1851 and bin16_IDBA_re-assembly_contigs.fa_assembly.RAST.CDS.1851_mRNA.
- GTP + L-Aspartate + IMP -> Phosphate + GDP + 2 H+ + Adenylosuccinate in the cytosol. IMP:L-aspartate ligase (GDP-forming) (EC 6.3.4.4), encoded by bin16_IDBA_re-assembly_contigs.fa_assembly.RAST.CDS.1531_mRNA and bin16_IDBA_re-assembly_contigs.fa_assembly.RAST.CDS.1531 and bin16_IDBA_re-assembly_contigs.fa_assembly.RAST.CDS.1077 and bin16_IDBA_re-assembly_contigs.fa_assembly.RAST.CDS.1077_mRNA.
- Adenylosuccinate <-> AMP + Fumarate in the cytosol. N6-(1,2-dicarboxyethyl)AMP AMP-lyase (fumarate-forming) (EC 4.3.2.2), encoded by bin16_IDBA_re-assembly_contigs.fa_assembly.RAST.CDS.1423 or bin16_IDBA_re-assembly_contigs.fa_assembly.RAST.CDS.1423.
- SAICAR <-> H+ + Fumarate + AICAR in the cytosol. 1-(5'-Phosphoribosyl)-5-amino-4-(N-succinocarboxamide)-imidazole AMP-lyase (EC 4.3.2.2), encoded by bin16_IDBA_re-assembly_contigs.fa_assembly.RAST.CDS.1423.
- 10-Formyltetrahydrofolate + AICAR <-> Tetrahydrofolate + FAICAR in the cytosol. 10-Formyltetrahydrofolate:5'-phosphoribosyl-5-amino-4-imidazolecarboxamide formyltransferase (EC 2.1.2.3), encoded by bin16_IDBA_re-assembly_contigs.fa_assembly.RAST.CDS.617.
- 10-Formyltetrahydrofolate + GAR <-> H+ + Tetrahydrofolate + N-Formyl-GAR in the cytosol. 10-Formyltetrahydrofolate:5'-phosphoribosylglycinamide formyltransferase (EC 2.1.2.2), encoded by bin16_IDBA_re-assembly_contigs.fa_assembly.RAST.CDS.483 and bin16_IDBA_re-assembly_contigs.fa_assembly.RAST.CDS.483_mRNA.
- H2O + ATP + L-Glutamine + N-Formyl-GAR -> ADP + Phosphate + L-Glutamate + H+ + 5'-Phosphoribosylformylglycinamidine in the cytosol. 5'-Phosphoribosylformylglycinamide:L-glutamine amido-ligase (ADP-forming) (EC 6.3.5.3), encoded by bin16_IDBA_re-assembly_contigs.fa_assembly.RAST.CDS.1108 and bin16_IDBA_re-assembly_contigs.fa_assembly.RAST.CDS.1706 and bin16_IDBA_re-assembly_contigs.fa_assembly.RAST.CDS.1026_mRNA and bin16_IDBA_re-assembly_contigs.fa_assembly.RAST.CDS.1026 and bin16_IDBA_re-assembly_contigs.fa_assembly.RAST.CDS.2029.
- H2O + IMP <-> FAICAR in the cytosol. IMP 1,2-hydrolase (decyclizing) (EC 2.1.2.3, 3.5.4.10), encoded by bin16_IDBA_re-assembly_contigs.fa_assembly.RAST.CDS.617.
- H2O + IMP -> Phosphate + Inosine in the cytosol. Inosine 5'-monophosphate phosphohydrolase (EC 3.1.3.99, 3.1.3.5), encoded by (bin16_IDBA_re-assembly_contigs.fa_assembly.RAST.CDS.403 and bin16_IDBA_re-assembly_contigs.fa_assembly.RAST.CDS.1540 and bin16_IDBA_re-assembly_contigs.fa_assembly.RAST.CDS.1540_mRNA and bin16_IDBA_re-assembly_contigs.fa_assembly.RAST.CDS.403_mRNA) or (bin16_IDBA_re-assembly_contigs.fa_assembly.RAST.CDS.1968 and bin16_IDBA_re-assembly_contigs.fa_assembly.RAST.CDS.1968_mRNA) or (bin16_IDBA_re-assembly_contigs.fa_assembly.RAST.CDS.1842 and bin16_IDBA_re-assembly_contigs.fa_assembly.RAST.CDS.1842_mRNA).
- Phosphate + Inosine <-> HYXN + Ribose 1-phosphate in the cytosol. inosine:phosphate alpha-D-ribosyltransferase (EC 2.4.2.15, 2.4.2.1), encoded by bin16_IDBA_re-assembly_contigs.fa_assembly.RAST.CDS.34_mRNA and bin16_IDBA_re-assembly_contigs.fa_assembly.RAST.CDS.1286 and bin16_IDBA_re-assembly_contigs.fa_assembly.RAST.CDS.34 and bin16_IDBA_re-assembly_contigs.fa_assembly.RAST.CDS.1286_mRNA.
- Phosphate + Deoxyinosine <-> HYXN + deoxyribose-1-phosphate in the cytosol. Deoxyinosine:orthophosphate ribosyltransferase (EC 2.4.2.4, 2.4.2.1), encoded by bin16_IDBA_re-assembly_contigs.fa_assembly.RAST.CDS.34_mRNA and bin16_IDBA_re-assembly_contigs.fa_assembly.RAST.CDS.1286 and bin16_IDBA_re-assembly_contigs.fa_assembly.RAST.CDS.34 and bin16_IDBA_re-assembly_contigs.fa_assembly.RAST.CDS.1286_mRNA.
- Phosphate + Adenosine <-> Adenine + Ribose 1-phosphate in the cytosol. Adenosine:phosphate alpha-D-ribosyltransferase (EC 2.4.2.1), encoded by bin16_IDBA_re-assembly_contigs.fa_assembly.RAST.CDS.34_mRNA and bin16_IDBA_re-assembly_contigs.fa_assembly.RAST.CDS.1286 and bin16_IDBA_re-assembly_contigs.fa_assembly.RAST.CDS.34 and bin16_IDBA_re-assembly_contigs.fa_assembly.RAST.CDS.1286_mRNA.
- H2O + AMP <-> ribose-5-phosphate + Adenine in the cytosol. AMP phosphoribohydrolase (EC 3.2.2.4), encoded by bin16_IDBA_re-assembly_contigs.fa_assembly.RAST.CDS.1836 and bin16_IDBA_re-assembly_contigs.fa_assembly.RAST.CDS.1836_mRNA.
- Phosphate + Xanthosine <-> XAN + Ribose 1-phosphate in the cytosol. Xanthosine:orthophosphate ribosyltransferase (EC 2.4.2.-, 2.4.2.1), encoded by bin16_IDBA_re-assembly_contigs.fa_assembly.RAST.CDS.34_mRNA and bin16_IDBA_re-assembly_contigs.fa_assembly.RAST.CDS.1286 and bin16_IDBA_re-assembly_contigs.fa_assembly.RAST.CDS.34 and bin16_IDBA_re-assembly_contigs.fa_assembly.RAST.CDS.1286_mRNA.
- H2O + NAD + IMP <-> NADH + H+ + XMP in the cytosol. IMP:NAD+ oxidoreductase (EC 1.1.1.205), encoded by bin16_IDBA_re-assembly_contigs.fa_assembly.RAST.CDS.1872.
- H2O + XMP -> Phosphate + Xanthosine in the cytosol. Xanthosine 5'-phosphate phosphohydrolase (EC 3.1.3.5), encoded by (bin16_IDBA_re-assembly_contigs.fa_assembly.RAST.CDS.403 and bin16_IDBA_re-assembly_contigs.fa_assembly.RAST.CDS.1540 and bin16_IDBA_re-assembly_contigs.fa_assembly.RAST.CDS.1540_mRNA and bin16_IDBA_re-assembly_contigs.fa_assembly.RAST.CDS.403_mRNA) or (bin16_IDBA_re-assembly_contigs.fa_assembly.RAST.CDS.1968 and bin16_IDBA_re-assembly_contigs.fa_assembly.RAST.CDS.1968_mRNA) or (bin16_IDBA_re-assembly_contigs.fa_assembly.RAST.CDS.1842 and bin16_IDBA_re-assembly_contigs.fa_assembly.RAST.CDS.1842_mRNA).
- H2O + Guanosine 3',5'-bis(diphosphate) -> PPi + GDP in the cytosol. guanosine-3',5'-bis(diphosphate) 3'-diphosphohydrolase (EC 3.1.7.2), encoded by bin16_IDBA_re-assembly_contigs.fa_assembly.RAST.CDS.1533 and bin16_IDBA_re-assembly_contigs.fa_assembly.RAST.CDS.1672 and bin16_IDBA_re-assembly_contigs.fa_assembly.RAST.CDS.103.
- ATP + AMP + H+ <-> 2 ADP in the cytosol. ATP:AMP phosphotransferase (EC 2.7.4.3), encoded by bin16_IDBA_re-assembly_contigs.fa_assembly.RAST.CDS.1852 and bin16_IDBA_re-assembly_contigs.fa_assembly.RAST.CDS.1852_mRNA.
- H2O + L-Glutamine + PRPP -> PPi + L-Glutamate + H+ + 5-Phosphoribosylamine in the cytosol. 5-phosphoribosylamine:diphosphate phospho-alpha-D-ribosyltransferase (glutamate-amidating) (EC 2.4.2.14), encoded by bin16_IDBA_re-assembly_contigs.fa_assembly.RAST.CDS.416 and bin16_IDBA_re-assembly_contigs.fa_assembly.RAST.CDS.416_mRNA.
- ATP + Glycine + 5-Phosphoribosylamine -> ADP + Phosphate + H+ + GAR in the cytosol. 5-Phospho-D-ribosylamine:glycine ligase (ADP-forming) (EC 6.3.4.13), encoded by bin16_IDBA_re-assembly_contigs.fa_assembly.RAST.CDS.398_mRNA and bin16_IDBA_re-assembly_contigs.fa_assembly.RAST.CDS.398.
- ATP + GDP <-> ADP + GTP in the cytosol. ATP:GDP phosphotransferase (EC 2.7.4.6), encoded by bin16_IDBA_re-assembly_contigs.fa_assembly.RAST.CDS.1574 and bin16_IDBA_re-assembly_contigs.fa_assembly.RAST.CDS.1574_mRNA.
- H2O + AMP -> Phosphate + Adenosine in the cytosol. Adenosine 5'-monophosphate phosphohydrolase (EC 3.1.3.5), encoded by (bin16_IDBA_re-assembly_contigs.fa_assembly.RAST.CDS.403 and bin16_IDBA_re-assembly_contigs.fa_assembly.RAST.CDS.1540 and bin16_IDBA_re-assembly_contigs.fa_assembly.RAST.CDS.1540_mRNA and bin16_IDBA_re-assembly_contigs.fa_assembly.RAST.CDS.403_mRNA) or (bin16_IDBA_re-assembly_contigs.fa_assembly.RAST.CDS.1968 and bin16_IDBA_re-assembly_contigs.fa_assembly.RAST.CDS.1968_mRNA).
- 5-phosphoribosyl-5-carboxyaminoimidazole <-> 5'-Phosphoribosyl-4-carboxy-5-aminoimidazole in the cytosol. 5-carboxyamino-1-(5-phospho-D-ribosyl)imidazole carboxymutase (EC 5.4.99.18), encoded by bin16_IDBA_re-assembly_contigs.fa_assembly.RAST.CDS.1174_mRNA and bin16_IDBA_re-assembly_contigs.fa_assembly.RAST.CDS.1174.
- ATP + L-Aspartate + 5'-Phosphoribosyl-4-carboxy-5-aminoimidazole -> ADP + Phosphate + H+ + SAICAR in the cytosol. 1-(5-Phosphoribosyl)-5-amino-4-carboxyimidazole:L-aspartate ligase (ADP-forming) (EC 6.3.2.6), encoded by bin16_IDBA_re-assembly_contigs.fa_assembly.RAST.CDS.646 and bin16_IDBA_re-assembly_contigs.fa_assembly.RAST.CDS.646_mRNA.
- ATP + IDP <-> ADP + ITP in the cytosol. ATP:IDP phosphotransferase (EC 2.7.4.6), encoded by bin16_IDBA_re-assembly_contigs.fa_assembly.RAST.CDS.1574 and bin16_IDBA_re-assembly_contigs.fa_assembly.RAST.CDS.1574_mRNA.
- H2O + ITP -> PPi + 2 H+ + IMP in the cytosol. Inosine 5'-triphosphate pyrophosphohydrolase (EC 3.6.1.-, 3.6.1.19, 3.6.1.8), encoded by bin16_IDBA_re-assembly_contigs.fa_assembly.RAST.CDS.1603.
- H2O + ADPribose -> AMP + 2 H+ + ribose-5-phosphate in the cytosol. ADPribose ribophosphohydrolase (EC 3.6.1.-, 3.6.1.13, 3.6.1.53, 3.6.1.21), encoded by bin16_IDBA_re-assembly_contigs.fa_assembly.RAST.CDS.1919_mRNA and bin16_IDBA_re-assembly_contigs.fa_assembly.RAST.CDS.1919.
- ATP + Sulfate <-> PPi + APS in the cytosol. ATP:sulfate adenylyltransferase (EC 2.7.7.4), encoded by bin16_IDBA_re-assembly_contigs.fa_assembly.RAST.CDS.984_mRNA and bin16_IDBA_re-assembly_contigs.fa_assembly.RAST.CDS.985 and bin16_IDBA_re-assembly_contigs.fa_assembly.RAST.CDS.984 and bin16_IDBA_re-assembly_contigs.fa_assembly.RAST.CDS.985_mRNA.
- ATP + APS -> ADP + 3-phosphoadenylylsulfate + H+ in the cytosol. ATP:adenylylsulfate 3'-phosphotransferase (EC 2.7.1.25), encoded by bin16_IDBA_re-assembly_contigs.fa_assembly.RAST.CDS.984_mRNA and bin16_IDBA_re-assembly_contigs.fa_assembly.RAST.CDS.984.
- Pyruvate + GTP -> GDP + Phosphoenolpyruvate + H+ in the cytosol. GTP:pyruvate 2-O-phosphotransferase (EC 2.7.1.40), encoded by bin16_IDBA_re-assembly_contigs.fa_assembly.RAST.CDS.1046 and bin16_IDBA_re-assembly_contigs.fa_assembly.RAST.CDS.1046_mRNA.
- Pyruvate + dGTP <-> Phosphoenolpyruvate + H+ + dGDP in the cytosol. dGTP:pyruvate 2-O-phosphotransferase (EC 2.7.1.40), encoded by bin16_IDBA_re-assembly_contigs.fa_assembly.RAST.CDS.1046 and bin16_IDBA_re-assembly_contigs.fa_assembly.RAST.CDS.1046_mRNA.
- Pyruvate + dATP <-> Phosphoenolpyruvate + H+ + dADP in the cytosol. dATP:pyruvate 2-O-phosphotransferase (EC 2.7.1.40), encoded by bin16_IDBA_re-assembly_contigs.fa_assembly.RAST.CDS.1046 and bin16_IDBA_re-assembly_contigs.fa_assembly.RAST.CDS.1046_mRNA.
- ATP + H+ + dAMP <-> ADP + dADP in the cytosol. ATP:dAMP phosphotransferase (EC 2.7.4.3, 2.7.4.11), encoded by bin16_IDBA_re-assembly_contigs.fa_assembly.RAST.CDS.1852 and bin16_IDBA_re-assembly_contigs.fa_assembly.RAST.CDS.1852_mRNA.
- ATP + dADP <-> ADP + dATP in the cytosol. ATP:dADP phosphotransferase (EC 2.7.4.6), encoded by bin16_IDBA_re-assembly_contigs.fa_assembly.RAST.CDS.1574 and bin16_IDBA_re-assembly_contigs.fa_assembly.RAST.CDS.1574_mRNA.
- ATP + H+ + dGMP <-> ADP + dGDP in the cytosol. ATP:(d)GMP phosphotransferase (EC 2.7.4.12, 2.7.4.8), encoded by bin16_IDBA_re-assembly_contigs.fa_assembly.RAST.CDS.1964_mRNA and bin16_IDBA_re-assembly_contigs.fa_assembly.RAST.CDS.1964.
- ATP + dGDP <-> ADP + dGTP in the cytosol. ATP:dGDP phosphotransferase (EC 2.7.4.6), encoded by bin16_IDBA_re-assembly_contigs.fa_assembly.RAST.CDS.1574 and bin16_IDBA_re-assembly_contigs.fa_assembly.RAST.CDS.1574_mRNA.
- H2O + dGTP -> PPi + 2 H+ + dGMP in the cytosol. 2'-Deoxyguanosine 5'-triphosphate diphosphohydrolase (EC 3.6.1.-, 3.6.1.19), encoded by bin16_IDBA_re-assembly_contigs.fa_assembly.RAST.CDS.648 and bin16_IDBA_re-assembly_contigs.fa_assembly.RAST.CDS.648_mRNA.
- H2O + dGMP -> Phosphate + Deoxyguanosine in the cytosol. 2'-Deoxyguanosine 5'-monophosphate phosphohydrolase (EC 3.1.3.5), encoded by (bin16_IDBA_re-assembly_contigs.fa_assembly.RAST.CDS.403 and bin16_IDBA_re-assembly_contigs.fa_assembly.RAST.CDS.1540 and bin16_IDBA_re-assembly_contigs.fa_assembly.RAST.CDS.1540_mRNA and bin16_IDBA_re-assembly_contigs.fa_assembly.RAST.CDS.403_mRNA) or (bin16_IDBA_re-assembly_contigs.fa_assembly.RAST.CDS.1968 and bin16_IDBA_re-assembly_contigs.fa_assembly.RAST.CDS.1968_mRNA) or (bin16_IDBA_re-assembly_contigs.fa_assembly.RAST.CDS.1842 and bin16_IDBA_re-assembly_contigs.fa_assembly.RAST.CDS.1842_mRNA).
- ATP + Deoxyguanosine -> ADP + H+ + dGMP in the cytosol. ATP:deoxyguanosine 5'-phosphotransferase (EC 2.7.1.113), encoded by bin16_IDBA_re-assembly_contigs.fa_assembly.RAST.CDS.48 or bin16_IDBA_re-assembly_contigs.fa_assembly.RAST.CDS.48.
- ATP + GTP -> AMP + 2 H+ + Guanosine 5'-triphosphate,3'-diphosphate in the cytosol. ATP:GTP 3'-diphosphotransferase (EC 2.7.6.5), encoded by bin16_IDBA_re-assembly_contigs.fa_assembly.RAST.CDS.1533 and bin16_IDBA_re-assembly_contigs.fa_assembly.RAST.CDS.1672 and bin16_IDBA_re-assembly_contigs.fa_assembly.RAST.CDS.103.
- ATP -> PPi + H+ + cAMP in the cytosol. ATP diphosphate-lyase (cyclizing; 3',5'-cyclic-AMP-forming) (EC 4.6.1.1), encoded by bin16_IDBA_re-assembly_contigs.fa_assembly.RAST.CDS.866_mRNA and bin16_IDBA_re-assembly_contigs.fa_assembly.RAST.CDS.866 and bin16_IDBA_re-assembly_contigs.fa_assembly.RAST.CDS.2092_mRNA and bin16_IDBA_re-assembly_contigs.fa_assembly.RAST.CDS.2092 and bin16_IDBA_re-assembly_contigs.fa_assembly.RAST.CDS.1492_mRNA and bin16_IDBA_re-assembly_contigs.fa_assembly.RAST.CDS.1492.
- H2O + GTP -> Phosphate + GDP + H+ in the cytosol. GTP phosphohydrolase (vesicle-releasing) (EC 3.6.1.15, 3.6.5.2, 3.6.1.5, 3.6.5.5, 3.6.5.1, 3.6.5.3, 3.6.5.6, 3.6.5.4), encoded by bin16_IDBA_re-assembly_contigs.fa_assembly.RAST.CDS.1802_mRNA and bin16_IDBA_re-assembly_contigs.fa_assembly.RAST.CDS.1802.
- H2O + GTP -> PPi + 2 H+ + GMP in the cytosol. GTP diphosphohydrolase (diphosphate-forming) (EC 3.6.1.19, 3.6.1.8), encoded by bin16_IDBA_re-assembly_contigs.fa_assembly.RAST.CDS.648 and bin16_IDBA_re-assembly_contigs.fa_assembly.RAST.CDS.648_mRNA.
- GDP + trdrd -> H2O + dGDP + trdox in the cytosol. 2'-Deoxyguanosine 5'-diphosphate:oxidized-thioredoxin 2'-oxidoreductase (EC 1.17.4.1), encoded by bin16_IDBA_re-assembly_contigs.fa_assembly.RAST.CDS.715 and bin16_IDBA_re-assembly_contigs.fa_assembly.RAST.CDS.1403 and bin16_IDBA_re-assembly_contigs.fa_assembly.RAST.CDS.1356.
- H2O + ATP -> PPi + AMP + 2 H+ in the cytosol. ATP diphosphohydrolase (diphosphate-forming) (EC 3.6.1.8), encoded by bin16_IDBA_re-assembly_contigs.fa_assembly.RAST.CDS.648 and bin16_IDBA_re-assembly_contigs.fa_assembly.RAST.CDS.648_mRNA.
- ATP + dIDP <-> ADP + dITP in the cytosol. ATP:dIDP phosphotransferase (EC 2.7.4.6), encoded by bin16_IDBA_re-assembly_contigs.fa_assembly.RAST.CDS.1574 and bin16_IDBA_re-assembly_contigs.fa_assembly.RAST.CDS.1574_mRNA.
- H2O + dITP -> PPi + 2 H+ + dIMP in the cytosol. 2'-Deoxyinosine-5'-triphosphate pyrophosphohydrolase (EC 3.6.1.-, 3.6.1.19), encoded by bin16_IDBA_re-assembly_contigs.fa_assembly.RAST.CDS.1603.
- 5-Hydroxy-2-oxo-4-ureido-2,5-dihydro-1H-imidazole-5-carboxylate -> CO2 + (R)-Allantoin in the cytosol. rxn04457, no gene assigned.
- ATP + H2O -> ADP + Phosphate + H+ in the cytosol. ATP hydrolysis (EC 3.6.3.24, 3.6.3.14, 3.6.3.25, 3.6.3.19, 3.6.3.6, 3.6.1.5, 3.6.3.22, 3.6.1.3, 3.6.3.35, 3.6.3.9, 3.6.4.2, 3.6.3.47, 3.6.3.29, 3.6.3.10, 3.6.3.43, 3.6.3.5, 3.6.3.46, 3.6.4.3, 3.6.4.13, 3.6.3.18, 3.6.3.32, 3.6.3.53, 3.6.3.50, 3.6.3.12, 3.6.3.36, 3.6.3.20, 3.6.4.7, 3.6.1.15, 3.6.3.44, 3.6.3.2, 3.6.3.21, 3.6.3.48, 3.6.3.8, 3.6.3.37, 3.6.4.12, 3.6.4.6, 3.6.3.30, 3.6.1.8, 3.6.3.42, 3.6.3.39, 3.6.4.1, 3.6.4.9, 3.6.3.34, 3.6.3.26, 3.6.3.11, 3.6.3.23, 3.6.3.51, 3.6.3.15, 3.6.3.16, 3.6.3.4, 3.6.4.10, 3.6.4.8, 3.6.4.11, 3.6.3.49, 3.6.3.1, 3.6.3.17, 3.6.3.31, 3.6.3.28, 3.6.3.52, 3.6.3.54, 3.6.4.5, 3.6.3.41, 3.6.3.40, 3.6.3.27, 3.6.3.38, 3.6.3.7, 3.6.4.4, 3.6.3.55, 3.6.3.33, 3.6.3.3), no gene assigned.
- ATP + Deoxyadenosine -> ADP + H+ + dAMP in the cytosol. ATP:deoxyadenosine 5'-phosphotransferase (EC 2.7.1.76), encoded by bin16_IDBA_re-assembly_contigs.fa_assembly.RAST.CDS.48.
- H2O + dAMP -> Phosphate + Deoxyadenosine in the cytosol. 2'-Deoxyadenosine 5'-monophosphate phosphohydrolase (EC 3.1.3.5), encoded by (bin16_IDBA_re-assembly_contigs.fa_assembly.RAST.CDS.403 and bin16_IDBA_re-assembly_contigs.fa_assembly.RAST.CDS.1540 and bin16_IDBA_re-assembly_contigs.fa_assembly.RAST.CDS.1540_mRNA and bin16_IDBA_re-assembly_contigs.fa_assembly.RAST.CDS.403_mRNA) or (bin16_IDBA_re-assembly_contigs.fa_assembly.RAST.CDS.1968 and bin16_IDBA_re-assembly_contigs.fa_assembly.RAST.CDS.1968_mRNA) or (bin16_IDBA_re-assembly_contigs.fa_assembly.RAST.CDS.1842 and bin16_IDBA_re-assembly_contigs.fa_assembly.RAST.CDS.1842_mRNA).